N-Glycan biosynthesis in Bacillus cereus F837/76
Subsystem of Path2Models BMID000000140619, a genome-scale metabolic model of Bacillus cereus F837/76. It holds 1 reaction and 1 gene.
The model assigns no subsystems; reactions are grouped by the KEGG pathway of their KEGG reaction, so a group may be only a fragment of its pathway. Arrows are two-way because the pipeline did not curate directions.

reaction | equation | compartment | EC | gene rule | PMID
MNXR59218_i: GDPmannose:dolichyl-phosphate O-beta-D-mannosyltransferase | H(+) + GDP-alpha-D-mannose + Dolichyl phosphate ⇌ Dolichyl phosphate D-mannose + GDP(2-) | intracellular | 2.4.1.83 | bcf_27280 | -